MetaDraft reactions bigg2-eco43 in an organism or community that the file does not name (part 4 of 5)
Subsystem of MD3 (SystemsBioinformatics/pub-data), a genome-scale metabolic model of an organism or community that the file does not name. It holds 882 reactions and 508 genes.

- 3-(3-hydroxy-phenyl)propionate + H+ + Nicotinamide adenine dinucleotide - reduced + O2 => 3-(2,3-Dihydroxyphenyl)propanoate + H2O + Nicotinamide adenine dinucleotide in the cytosol. 3-(3-hydroxy-phenyl)propionate hydroxylase (EC 1.14.13.127), encoded by BP3131.
- 3-oxo-cis-dodec-5-enoyl-[acyl-carrier protein] + H+ + Nicotinamide adenine dinucleotide phosphate - reduced => (R)-3-hydroxy-cis-dodec-5-enoyl-[acyl-carrier protein] + Nicotinamide adenine dinucleotide phosphate in the cytosol. 3-oxoacyl-[acyl-carrier-protein] reductase (n-C12:1) (EC 1.1.1.100), encoded by BP2441.
- (R)-3-hydroxy-cis-dodec-5-enoyl-[acyl-carrier protein] => H2O + Trans-3-cis-5-dodecenoyl-[acyl-carrier protein] in the cytosol. 3-hydroxyacyl-[acyl-carrier-protein] dehydratase (n-C12:1) (EC 4.2.1.61), encoded by BP1430.
- H+ + Nicotinamide adenine dinucleotide - reduced + Trans-3-cis-5-dodecenoyl-[acyl-carrier protein] => Cis-dodec-5-enoyl-[acyl-carrier protein] (n-C12:1) + Nicotinamide adenine dinucleotide in the cytosol. Enoyl-[acyl-carrier-protein] reductase (NADH) (n-C12:1) (EC 1.3.1.9), encoded by BP3215.
- H+ + Nicotinamide adenine dinucleotide phosphate - reduced + Trans-3-cis-5-dodecenoyl-[acyl-carrier protein] => Cis-dodec-5-enoyl-[acyl-carrier protein] (n-C12:1) + Nicotinamide adenine dinucleotide phosphate in the cytosol. Enoyl-[acyl-carrier-protein] reductase (NADPH) (n-C12:1) (EC 1.3.1.10), encoded by BP3215.
- 3-oxo-cis-myristol-7-eoyl-[acyl-carrier protein] + H+ + Nicotinamide adenine dinucleotide phosphate - reduced => (R)-3-hydroxy-cis-myristol-7-eoyl-[acyl-carrier protein] + Nicotinamide adenine dinucleotide phosphate in the cytosol. 3-oxoacyl-[acyl-carrier-protein] reductase (n-C14:1) (EC 1.1.1.100), encoded by BP2441.
- (R)-3-hydroxy-cis-myristol-7-eoyl-[acyl-carrier protein] => H2O + Trans-3-cis-7-myristoleoyl-[acyl-carrier protein] in the cytosol. 3-hydroxyacyl-[acyl-carrier-protein] dehydratase (n-C14:1) (EC 4.2.1.61), encoded by BP1430.
- H+ + Nicotinamide adenine dinucleotide - reduced + Trans-3-cis-7-myristoleoyl-[acyl-carrier protein] => Nicotinamide adenine dinucleotide + Cis-tetradec-7-enoyl-[acyl-carrier protein] (n-C14:1) in the cytosol. Enoyl-[acyl-carrier-protein] reductase (NADH) (n-C14:1) (EC 1.3.1.9), encoded by BP3215.
- H+ + Nicotinamide adenine dinucleotide phosphate - reduced + Trans-3-cis-7-myristoleoyl-[acyl-carrier protein] => Nicotinamide adenine dinucleotide phosphate + Cis-tetradec-7-enoyl-[acyl-carrier protein] (n-C14:1) in the cytosol. Enoyl-[acyl-carrier-protein] reductase (NADPH) (n-C14:1) (EC 1.3.1.10), encoded by BP3215.
- 3-oxo-cis-palm-9-eoyl-[acyl-carrier protein] + H+ + Nicotinamide adenine dinucleotide phosphate - reduced => (R)-3-hydroxy-cis-palm-9-eoyl-[acyl-carrier protein] + Nicotinamide adenine dinucleotide phosphate in the cytosol. 3-oxoacyl-[acyl-carrier-protein] reductase (n-C16:1) (EC 1.1.1.100), encoded by BP2441.
- (R)-3-hydroxy-cis-palm-9-eoyl-[acyl-carrier protein] => H2O + Trans-3-cis-9-palmitoleoyl-[acyl-carrier protein] in the cytosol. 3-hydroxyacyl-[acyl-carrier-protein] dehydratase (n-C16:1) (EC 4.2.1.61), encoded by BP1430.
- H+ + Nicotinamide adenine dinucleotide - reduced + Trans-3-cis-9-palmitoleoyl-[acyl-carrier protein] => Cis-hexadec-9-enoyl-[acyl-carrier protein] (n-C16:1) + Nicotinamide adenine dinucleotide in the cytosol. Enoyl-[acyl-carrier-protein] reductase (NADH) (n-C16:1) (EC 1.3.1.9), encoded by BP3215.
- H+ + Nicotinamide adenine dinucleotide phosphate - reduced + Trans-3-cis-9-palmitoleoyl-[acyl-carrier protein] => Cis-hexadec-9-enoyl-[acyl-carrier protein] (n-C16:1) + Nicotinamide adenine dinucleotide phosphate in the cytosol. Enoyl-[acyl-carrier-protein] reductase (NADPH) (n-C16:1) (EC 1.3.1.10), encoded by BP3215.
- Acetoacetate [periplasm] + H+ [periplasm] <=> Acetoacetate [cytosol] + H+ [cytosol]. Acetoacetate transport via proton symport  (periplasm), encoded by BP0404.
- 4-Amino-4-deoxy-L-arabinose modified core oligosaccharide lipid A [periplasm] + ATP [cytosol] + H2O [cytosol] => 4-Amino-4-deoxy-L-arabinose modified core oligosaccharide lipid A [extracellular space] + ADP [cytosol] + H+ [cytosol] + Phosphate [cytosol]. Arabinose modified core oligosaccharide lipid A transport via ABC system (periplasm to extracellular), encoded by BP3329 and BP0325 and BP2420 and BP0697.
- Apoprotein + Coenzyme A => Acyl carrier protein + H+ + Adenosine 3',5'-bisphosphate in the cytosol. Acyl-carrier protein synthase (EC 2.7.8.7), encoded by BP2079.
- Adenine [periplasm] + H+ [periplasm] <=> Adenine [cytosol] + H+ [cytosol]. Adenine transport via proton symport (reversible) (periplasm), encoded by BP1715.
- Adenine + H2O + H+ => Hypoxanthine + Ammonium in the cytosol. Adenine deaminase (EC 3.5.4.2), encoded by BP1207.
- Adenosylcobalamin [extracellular space] + H+ [periplasm] => Adenosylcobalamin [periplasm] + H+ [cytosol]. Adenosylcobalimin transport via ton system (extermal), encoded by BP3346 and BP3595.
- Adenosylcobalamin [periplasm] + ATP [cytosol] + H2O [cytosol] => Adenosylcobalamin [cytosol] + ADP [cytosol] + H+ [cytosol] + Phosphate [cytosol]. Adenosylcobalamin transport via ABC system (periplasm), encoded by BP3596 and BP0344.
- Silver [cytosol] + H+ [extracellular space] => Silver [extracellular space] + H+ [cytosol]. Silver transport out via proton antiport, encoded by BP3088 and BP0986.
- L-Alanine [periplasm] + ATP [cytosol] + H2O [cytosol] => ADP [cytosol] + L-Alanine [cytosol] + H+ [cytosol] + Phosphate [cytosol]. L-alanine transport via ABC system (periplasm), encoded by BP1285 and BP1273 and BP1276 and BP1275 and BP1274.
- D-Alanyl-D-alanine [periplasm] + ATP [cytosol] + H2O [cytosol] => ADP [cytosol] + D-Alanyl-D-alanine [cytosol] + H+ [cytosol] + Phosphate [cytosol]. D-alanyl-D-alanine (DalaDala) transport via ABC system (periplasm), encoded by BP2594 or BP2691.
- H2O + Nicotinamide adenine dinucleotide phosphate + Propanal => 2 H+ + Nicotinamide adenine dinucleotide phosphate - reduced + Propionate (n-C3:0) in the cytosol. Aldehyde dehydrogenase (propanal, NADP), encoded by BP2601 or BP2157.
- D-Allose [periplasm] + ATP [cytosol] + H2O [cytosol] => ADP [cytosol] + D-Allose [cytosol] + H+ [cytosol] + Phosphate [cytosol]. D-allose transport via ABC system (periplasm), encoded by BP3718.
- Allantoin + H2O => Allantoate + H+ in the cytosol. Allantoinase (EC 3.5.2.5), encoded by BP0322.
- H+ + Methylglyoxal + Nicotinamide adenine dinucleotide phosphate - reduced => Acetol cytosol + Nicotinamide adenine dinucleotide phosphate in the cytosol. Aldose reductase (methylglyoxal) (EC 1.1.1.-), encoded by BP0901 or BP1609 or BP0900.
- AMP + H2O => Adenine + Alpha-D-Ribose 5-phosphate in the cytosol. AMP nucleosidase (EC 3.2.2.4), encoded by BP1583.
- ATP + Alpha-D-Ribose 5-phosphate <=> AMP + H+ + 5-Phospho-alpha-D-ribose 1-diphosphate in the cytosol. Phosphoribosylpyrophosphate synthetase (EC 2.7.6.1), encoded by BP3125.
- ATP + 5-Phospho-alpha-D-ribose 1-diphosphate => Diphosphate + 1-(5-Phosphoribosyl)-ATP in the cytosol. ATP phosphoribosyltransferase (EC 2.4.2.17), encoded by BP3767.
- ATP + H2O + Nicotinate + 5-Phospho-alpha-D-ribose 1-diphosphate => ADP + Nicotinate D-ribonucleotide + Phosphate + Diphosphate in the cytosol. Nicotinic acid mononucleotide pyrophosphorylase (EC 6.3.4.21), encoded by BP3583.
- ATP + H+ + Nicotinate D-ribonucleotide <=> Deamino-NAD+ + Diphosphate in the cytosol. Nicotinate-nucleotide adenylyltransferase (EC 2.7.7.1, 2.7.7.18), encoded by BP2311.
- 2 H+ + 5-Phospho-alpha-D-ribose 1-diphosphate + Quinolinate => CO2 + Nicotinate D-ribonucleotide + Diphosphate in the cytosol. Nicotinate-nucleotide diphosphorylase (carboxylating) (EC 2.4.2.19), encoded by BP3725.
- Orotidine 5'-phosphate + Diphosphate <=> Orotate + 5-Phospho-alpha-D-ribose 1-diphosphate in the cytosol. Orotate phosphoribosyltransferase (EC 2.4.2.10), encoded by BP0370.
- 5-Phospho-alpha-D-ribose 1-diphosphate + Uracil => Diphosphate + UMP in the cytosol. Uracil phosphoribosyltransferase (EC 2.4.2.9), encoded by BP1052.
- Alpha-D-Ribose 5-phosphate <=> D-Ribulose 5-phosphate in the cytosol. Ribose-5-phosphate isomerase (EC 5.3.1.6), encoded by BP2339.
- D-Ribulose 5-phosphate <=> D-Arabinose 5-phosphate in the cytosol. Arabinose-5-phosphate isomerase (EC 5.3.1.13), encoded by BP0701.
- D-Ribulose 5-phosphate => 3,4-dihydroxy-2-butanone 4-phosphate + Formate + H+ in the cytosol. 3,4-Dihydroxy-2-butanone-4-phosphate synthase (EC 4.1.99.12), encoded by BP0471.
- 4-(1-D-Ribitylamino)-5-aminouracil + 3,4-dihydroxy-2-butanone 4-phosphate => 6,7-Dimethyl-8-(1-D-ribityl)lumazine + 2 H2O + Phosphate in the cytosol. Riboflavin synthase (EC 2.5.1.78, 2.5.1.9), encoded by BP3485.
- 2 6,7-Dimethyl-8-(1-D-ribityl)lumazine => 4-(1-D-Ribitylamino)-5-aminouracil + Riboflavin in the cytosol. Riboflavin synthase (EC 2.5.1.9), encoded by BP2874.
- ATP + Riboflavin => ADP + FMN + H+ in the cytosol. Riboflavin kinase (EC 2.7.1.26), encoded by BP1754.
- ATP + FMN + H+ => Flavin adenine dinucleotide oxidized + Diphosphate in the cytosol. FMN adenylyltransferase (EC 2.7.7.2), encoded by BP1754.
- FMN [cytosol] => FMN [periplasm]. FMN transporter, periplasm, encoded by BP1230.
- D-Ribulose 5-phosphate <=> D-Xylulose 5-phosphate in the cytosol. Ribulose 5-phosphate 3-epimerase (EC 5.1.3.1), encoded by BP3266.
- P1,P4-Bis(5'-adenosyl) tetraphosphate + H2O => 2 ADP + 2 H+ in the cytosol. Ap4A hydrolase (EC 3.6.1.41), encoded by BP0324.
- P1,P5-Bis(5'-adenosyl) pentaphosphate + H2O => ADP + ATP + 2 H+ in the cytosol. Ap5A hydrolase (EC 3.6.1.61), encoded by BP0324.
- L-Arabinose [cytosol] + H+ [periplasm] => L-Arabinose [periplasm] + H+ [cytosol]. L-arabinose transport via proton antiport (periplasm), encoded by BP0940.
- L-Aspartate [periplasm] + ATP [cytosol] + H2O [cytosol] => ADP [cytosol] + L-Aspartate [cytosol] + H+ [cytosol] + Phosphate [cytosol]. L-aspartate transport via ABC system (periplasm) (EC 3.6.3.21), encoded by BP0056 and BP0765 and BP0768 and BP0055.
- ADP [cytosol] + 4 H+ [periplasm] + Phosphate [cytosol] <=> ATP [cytosol] + H2O [cytosol] + 3 H+ [cytosol]. ATP synthase (four protons for one ATP) (periplasm) (EC 3.6.3.14), encoded by (BP3282 and BP3289 and BP3288 and BP3287 and BP3286 and BP3285 and BP3284 and BP3283) or (BP3282 and BP3289 and BP3288 and BP3287 and BP3286 and BP3285 and BP3284 and BP3283).
- D-biotin d-sulfoxide + H+ + Nicotinamide adenine dinucleotide - reduced => Biotin + H2O + Nicotinamide adenine dinucleotide in the cytosol. Biotin sulfoxide reductase, encoded by BP0675.
- D-biotin d-sulfoxide + H+ + Nicotinamide adenine dinucleotide phosphate - reduced => Biotin + H2O + Nicotinamide adenine dinucleotide phosphate in the cytosol. Biotin sulfoxide reductase (EC 1.-.-.-), encoded by BP0675.
- Butyrate (n-C4:0) [periplasm] + H+ [periplasm] <=> Butyrate (n-C4:0) [cytosol] + H+ [cytosol]. Butyrate transport via proton symport, reversible (periplasm), encoded by BP0404.
- 2 Hydrogen peroxide => 2 H2O + O2 in the cytosol. Catalase (EC 1.11.1.21, 1.11.1.6), encoded by BP3852.
- Cobinamide [extracellular space] + H+ [periplasm] => Cobinamide [periplasm] + H+ [cytosol]. Cobinamide transport via ton system (extermal), encoded by BP3346 and BP3595.
- ATP [cytosol] + Cobinamide [periplasm] + H2O [cytosol] => ADP [cytosol] + Cobinamide [cytosol] + H+ [cytosol] + Phosphate [cytosol]. Cobinamide transport via ABC system (uptake, periplasm) (EC 3.6.3.33), encoded by BP3596 and BP0344.
- Cob(I)alamin [extracellular space] + H+ [periplasm] => Cob(I)alamin [periplasm] + H+ [cytosol]. Cob(1)alamin transport via ton system (extermal), encoded by BP3346 and BP3595.
- ATP [cytosol] + Cob(I)alamin [periplasm] + H2O [cytosol] => ADP [cytosol] + Cob(I)alamin [cytosol] + H+ [cytosol] + Phosphate [cytosol]. Cob(1)alamin transport via ABC system (periplasm) (EC 3.6.3.33), encoded by BP3596 and BP0344.
- ATP + 7-deaza-7-carboxyguanine + Ammonium => ADP + H2O + H+ + Phosphate + 7-cyano-7-carbaguanine in the cytosol. 7-cyano-7-carbaguanine synthase (EC 6.3.4.20), encoded by BP0214.
- 3 H+ + 2 Nicotinamide adenine dinucleotide phosphate - reduced + 7-cyano-7-carbaguanine => 2 Nicotinamide adenine dinucleotide phosphate + 7-aminomethyl-7-deazaguanine in the cytosol. 7-cyano-7-deazaguanine reductase (EC 1.7.1.13), encoded by BP2084.
- Cadmium [periplasm] => Cadmium [cytosol]. Cadmium (+2) transport in via permease (no H+), encoded by BP2140.
- ATP [cytosol] + Cys Gly [periplasm] + H2O [cytosol] => ADP [cytosol] + Cys Gly [cytosol] + H+ [cytosol] + Phosphate [cytosol]. L-Cysteinylglycine (Cys-Gly) transport via ABC system (periplasm), encoded by BP2691.
- Cys Gly + H2O => L-Cysteine + Glycine in the cytosol. Alanyl aminopeptidase (cys-gly) (EC 3.4.11.1, 3.4.11.2, 3.4.11.23, 3.4.13.-, 3.4.13.18), encoded by BP2421 or BP0869.
- ATP [cytosol] + L-Cysteine [cytosol] + H2O [cytosol] => ADP [cytosol] + L-Cysteine [periplasm] + H+ [cytosol] + Phosphate [cytosol]. L-cysteine export via ABC system (cytoplasm to periplasm) (EC 3.6.3.21), encoded by BP0262 and BP0263.
- ATP [cytosol] + L-Cysteine [periplasm] + H2O [cytosol] => ADP [cytosol] + L-Cysteine [cytosol] + H+ [cytosol] + Phosphate [cytosol]. L-cysteine uptake via ABC system (periplasm) (EC 3.6.3.21), encoded by BP1363.
- L-Cysteine + H2O => Hydrogen sulfide + Ammonium + Pyruvate in the cytosol. Cysteine Desulfhydrase (EC 4.4.1.1, 4.4.1.28, 4.4.1.8), encoded by BP0815.
- L-Cysteine [cytosol] => L-Cysteine [periplasm]. L-cysteine export via facilitated transport, encoded by BP0394 or BP2026.
- Cholate c + Nicotinamide adenine dinucleotide => 3?,12?-dihydroxy-7-oxo-5?-cholan-24-oate + H+ + Nicotinamide adenine dinucleotide - reduced in the cytosol. 7-?-hydroxysteroid dehydrogenase, encoded by BP0466.
- Trans-Cinnamate + H+ + Nicotinamide adenine dinucleotide - reduced + O2 => Cis-3-(3-carboxyethenyl)-3,5-cyclohexadiene-1,2-diol + Nicotinamide adenine dinucleotide in the cytosol. Cinnamate dioxygenase (EC 1.14.12.19), encoded by BP0586 and BP0585.
- Chloramphenicol [periplasm] + H+ [periplasm] => Chloramphenicol [extracellular space] + H+ [cytosol]. Chloramphenicol transport via TolC system, encoded by (BP2075 and BP0985) or BP2075.
- Co2+ [periplasm] => Co2+ [cytosol]. Cobalt transport in via permease (no H+), encoded by BP2140.
- ATP [cytosol] + Core oligosaccharide lipid A [cytosol] + H2O [cytosol] => ADP [cytosol] + Core oligosaccharide lipid A [periplasm] + H+ [cytosol] + Phosphate [cytosol]. Core oligosaccharide lipid A transport via ABC system (periplasm), encoded by BP2321.
- ATP [cytosol] + Core oligosaccharide lipid A [periplasm] + H2O [cytosol] => ADP [cytosol] + Core oligosaccharide lipid A [extracellular space] + H+ [cytosol] + Phosphate [cytosol]. Core oligosaccharide lipid A transport via ABC system (periplasm to extracellular), encoded by BP3329 and BP0325 and BP2420 and BP0697.
- Core oligosaccharide lipid A + H+ + Hexadecanoate (n-C16:0) => H2O + Hepta-acylated core oligosaccharide lipid A (E. coli) in the extracellular space. Core oligosaccharide lipid A:hexadecanoate transferase (n-C16:0) (extracellular membrane), encoded by BP3006.
- ATP [cytosol] + Core oligosaccharide lipid A diphosphate [periplasm] + H2O [cytosol] => ADP [cytosol] + Core oligosaccharide lipid A diphosphate [extracellular space] + H+ [cytosol] + Phosphate [cytosol]. Core oligosaccharide lipid A diphosphate transport via ABC system (periplasm to extracellular), encoded by BP3329 and BP0325 and BP2420 and BP0697.
- Coprogen [extracellular space] + H+ [periplasm] => Coprogen [periplasm] + H+ [cytosol]. Coprogen transport via ton system (extracellular), encoded by BP2463 and BP3346.
- GTP + H2O => Cyclic pyranopterin monophosphate + Diphosphate in the cytosol. Cyclic pyranopterin monophosphate synthase (EC 4.1.99.18), encoded by BP2706 and BP2711.
- ATP [cytosol] + L-Carnitine [periplasm] + H2O [cytosol] => ADP [cytosol] + L-Carnitine [cytosol] + H+ [cytosol] + Phosphate [cytosol]. L-carnitine transport via ABC system (periplasm), encoded by BP2056 and BP2055.
- ATP + Coenzyme A + L-Carnitine => ADP + L-Carnitinyl-CoA + Phosphate in the cytosol. Carnitine-CoA Ligase, encoded by BP0329.
- L-Carnitinyl-CoA <=> D-carnitinyl-CoA in the cytosol. Carnitine-CoA racemase (EC 5.1.1.-), encoded by BP3198.
- L-Carnitinyl-CoA <=> Crotonobetainyl-CoA + H2O in the cytosol. Carnityl-CoA dehydratse (EC 4.2.1.149), encoded by BP3198.
- ATP [cytosol] + D-Carnitine [periplasm] + H2O [cytosol] => ADP [cytosol] + D-Carnitine [cytosol] + H+ [cytosol] + Phosphate [cytosol]. D-carnitine transport via ABC system (periplasm), encoded by BP2056 and BP2055.
- ATP + Coenzyme A + D-Carnitine => ADP + D-carnitinyl-CoA + Phosphate in the cytosol. D-Carnitine-CoA Ligase, encoded by BP0329.
- ATP [cytosol] + Crotonobetaine [periplasm] + H2O [cytosol] => ADP [cytosol] + Crotonobetaine [cytosol] + H+ [cytosol] + Phosphate [cytosol]. Crotonobetaine transport via ABC system (periplasm), encoded by BP2056 and BP2055.
- ATP + Coenzyme A + Crotonobetaine => ADP + Crotonobetainyl-CoA + Phosphate in the cytosol. Crotonobetaine-CoA Ligase, encoded by BP0329.
- Cu+ [cytosol] => Cu+ [periplasm]. Copper transport out via permease (no H+), encoded by BP2701 or BP1898 or BP0278.
- 4 Cu+ + 4 H+ + O2 => 4 Copper + 2 H2O in the periplasm. Cuprous Oxidase (Cu+1) (EC 1.16.3.-), encoded by BP3315.
- Copper [periplasm] => Copper [cytosol]. Copper transport in via permease (no H+), encoded by BP2140.
- Cu+ [cytosol] + H+ [extracellular space] => Cu+ [extracellular space] + H+ [cytosol]. Copper transport out via proton antiport, encoded by BP3088 and BP0986.
- Hydrogen cyanide + Thiosulfate => H+ + Sulfite + Thiocyanate in the cytosol. Cyanide sulfurtransferase (EC 2.8.1.1), encoded by BP0606.
- Cyanate [periplasm] + H+ [periplasm] => Cyanate [cytosol] + H+ [cytosol]. Cyanate transport via proton symport (periplasm), encoded by BP2879.
- L Cystine [cytosol] => L Cystine [periplasm]. Cystine efflux transport, encoded by BP2408.
- 3-Sulfino-L-alanine + 2 H+ => L-Alanine + Sulfur dioxide in the cytosol. L-cysteine sulfinic acid desulfurase (EC 4.1.1.12, 4.4.1.1), encoded by BP1842.
- L-Cystathionine + H2O => L-Homocysteine + Ammonium + Pyruvate in the cytosol. Cystathionine b-lyase (EC 4.4.1.8), encoded by BP0815.
- 5-Methyltetrahydrofolate + L-Homocysteine => H+ + L-Methionine + 5,6,7,8-Tetrahydrofolate in the cytosol. Methionine synthase (EC 2.1.1.13), encoded by BP2543 or BP3594.
- 2 H+ [cytosol] + 0.5 O2 [cytosol] + Ubiquinol-8 [cytosol] => H2O [cytosol] + 2 H+ [periplasm] + Ubiquinone-8 [cytosol]. Cytochrome oxidase bd (ubiquinol-8: 2 protons) (periplasm), encoded by BP0259 and BP0260.
- 4 H+ [cytosol] + 0.5 O2 [cytosol] + Ubiquinol-8 [cytosol] => H2O [cytosol] + 4 H+ [periplasm] + Ubiquinone-8 [cytosol]. Cytochrome oxidase bo3 (ubiquinol-8: 4 protons) (periplasm), encoded by BP2728 and BP2933 and BP2931 and BP2932.
- 1,2-Diacyl-sn-glycerol (didodecanoyl, n-C12:0) + ATP => ADP + H+ + 1,2-didodecanoyl-sn-glycerol 3-phosphate in the cytosol. Diacylglycerol kinase (n-C12:0), encoded by BP3492.
- ATP [cytosol] + H2O [cytosol] + 1,2-didodecanoyl-sn-glycerol 3-phosphate [cytosol] => ADP [cytosol] + H+ [cytosol] + 1,2-didodecanoyl-sn-glycerol 3-phosphate [periplasm] + Phosphate [cytosol]. Phosphatidate transport via ABC system (n-C12:0, periplasm), encoded by BP2321.
- 1,2-Diacyl-sn-glycerol (ditetradecanoyl, n-C14:0) + ATP => ADP + H+ + 1,2-ditetradecanoyl-sn-glycerol 3-phosphate in the cytosol. Diacylglycerol kinase (n-C14:0), encoded by BP3492.
- ATP [cytosol] + H2O [cytosol] + 1,2-ditetradecanoyl-sn-glycerol 3-phosphate [cytosol] => ADP [cytosol] + H+ [cytosol] + 1,2-ditetradecanoyl-sn-glycerol 3-phosphate [periplasm] + Phosphate [cytosol]. Phosphatidate transport via ABC system (n-C14:0, periplasm), encoded by BP2321.
- 1,2-Diacyl-sn-glycerol (ditetradec-7-enoyl, n-C14:1) + ATP => ADP + H+ + 1,2-ditetradec-7-enoyl-sn-glycerol 3-phosphate in the cytosol. Diacylglycerol kinase (n-C14:1), encoded by BP3492.
- ATP [cytosol] + H2O [cytosol] + 1,2-ditetradec-7-enoyl-sn-glycerol 3-phosphate [cytosol] => ADP [cytosol] + H+ [cytosol] + 1,2-ditetradec-7-enoyl-sn-glycerol 3-phosphate [periplasm] + Phosphate [cytosol]. Phosphatidate transport via ABC system (n-C14:1, periplasm), encoded by BP2321.
- 1,2-Diacyl-sn-glycerol (dihexadecanoyl, n-C16:0) + ATP => ADP + H+ + 1,2-dihexadecanoyl-sn-glycerol 3-phosphate in the cytosol. Diacylglycerol kinase (n-C16:0) (EC 2.7.1.107), encoded by BP3492.
- ATP [cytosol] + H2O [cytosol] + 1,2-dihexadecanoyl-sn-glycerol 3-phosphate [cytosol] => ADP [cytosol] + H+ [cytosol] + 1,2-dihexadecanoyl-sn-glycerol 3-phosphate [periplasm] + Phosphate [cytosol]. Phosphatidate transport via ABC system (n-C16:0, periplasm), encoded by BP2321.
- 1,2-Diacyl-sn-glycerol (dihexadec-9-enoyl, n-C16:1) + ATP => ADP + H+ + 1,2-dihexadec-9-enoyl-sn-glycerol 3-phosphate in the cytosol. Diacylglycerol kinase (n-C16:1), encoded by BP3492.
- ATP [cytosol] + H2O [cytosol] + 1,2-dihexadec-9-enoyl-sn-glycerol 3-phosphate [cytosol] => ADP [cytosol] + H+ [cytosol] + 1,2-dihexadec-9-enoyl-sn-glycerol 3-phosphate [periplasm] + Phosphate [cytosol]. Phosphatidate transport via ABC system (n-C16:1, periplasm), encoded by BP2321.
- 1,2-Diacyl-sn-glycerol (dioctadecanoyl, n-C18:0) + ATP => ADP + H+ + 1,2-dioctadecanoyl-sn-glycerol 3-phosphate in the cytosol. Diacylglycerol kinase (n-C18:0), encoded by BP3492.
- ATP [cytosol] + H2O [cytosol] + 1,2-dioctadecanoyl-sn-glycerol 3-phosphate [cytosol] => ADP [cytosol] + H+ [cytosol] + 1,2-dioctadecanoyl-sn-glycerol 3-phosphate [periplasm] + Phosphate [cytosol]. Phosphatidate transport via ABC system (n-C18:0, periplasm), encoded by BP2321.
- 1,2-Diacyl-sn-glycerol (dioctadec-11-enoyl, n-C18:1) + ATP => ADP + H+ + 1,2-dioctadec-11-enoyl-sn-glycerol 3-phosphate in the cytosol. Diacylglycerol kinase (n-C18:1), encoded by BP3492.
- ATP [cytosol] + H2O [cytosol] + 1,2-dioctadec-11-enoyl-sn-glycerol 3-phosphate [cytosol] => ADP [cytosol] + H+ [cytosol] + 1,2-dioctadec-11-enoyl-sn-glycerol 3-phosphate [periplasm] + Phosphate [cytosol]. Phosphatidate transport via ABC system (n-C18:1, periplasm), encoded by BP2321.
- Diacetylchitobiose-6-phosphate + H2O => Acetate + N-monoacetylchitobiose 6'-phosphate in the cytosol. Chito-oligosaccharide mono-deacetylase, encoded by BP0397.
- 2 GTP => Cyclic diguanosine monophosphate + 2 Diphosphate in the cytosol. Diguanylate cyclase, encoded by BP0338 or BP3507.
- Cyclic diguanosine monophosphate + H2O => 5-Phosphoguanylyl(3->5)guanosine + H+ in the cytosol. 3,5-cyclic-nucleotide phosphodiesterase, encoded by BP1876.
- (R)-2,3-Dihydroxy-3-methylbutanoate => 3-Methyl-2-oxobutanoate + H2O in the cytosol. Dihydroxy-acid dehydratase (2,3-dihydroxy-3-methylbutanoate) (EC 4.2.1.9), encoded by BP0289.
- (R)-2,3-Dihydroxy-3-methylpentanoate => (S)-3-Methyl-2-oxopentanoate + H2O in the cytosol. Dihydroxy-acid dehydratase (2,3-dihydroxy-3-methylpentanoate) (EC 4.2.1.9), encoded by BP0289.
- Dihydroneopterin <=> Dihydromonapterin in the cytosol. Dihydroneopterin epimerase, encoded by BP3274.
- 2,5-diketo-D-gluconate + H+ + Nicotinamide adenine dinucleotide phosphate - reduced => 2-Dehydro-L-gulonate + Nicotinamide adenine dinucleotide phosphate in the cytosol. 2,5-diketo-D-gluconate reductase, encoded by BP1609 or BP0900.
- 1-hydroxy-2-methyl-2-(E)-butenyl 4-diphosphate + H+ + Nicotinamide adenine dinucleotide - reduced => Dimethylallyl diphosphate + H2O + Nicotinamide adenine dinucleotide in the cytosol. 1-hydroxy-2-methyl-2-(E)-butenyl 4-diphosphate reductase (dmpp) (EC 1.17.1.2), encoded by BP1237.
- Dimethylallyl diphosphate + Isopentenyl diphosphate => Geranyl diphosphate + Diphosphate in the cytosol. Dimethylallyltranstransferase (EC 2.5.1.1), encoded by BP2799.
- Geranyl diphosphate + Isopentenyl diphosphate => Farnesyl diphosphate + Diphosphate in the cytosol. Geranyltranstransferase (EC 2.5.1.10), encoded by BP2799.
- Farnesyl diphosphate + 5 Isopentenyl diphosphate => All-trans-Octaprenyl diphosphate + 5 Diphosphate in the cytosol. Octaprenyl pyrophosphate synthase (EC 2.5.1.90), encoded by BP0751.
- Farnesyl diphosphate + 8 Isopentenyl diphosphate => 8 Diphosphate + Undecaprenyl diphosphate in the cytosol. Undecaprenyl diphosphate synthase (EC 2.5.1.-, 2.5.1.31), encoded by BP1423.
- Doxorubicin [periplasm] + H+ [periplasm] => Doxorubicin [extracellular space] + H+ [cytosol]. Doxorubicin transport via TolC system, encoded by (BP2075 and BP0985) or BP2075.
- Periplasmic protein disulfide isomerase I (reduced) [periplasm] + Ubiquinone-8 [cytosol] => Periplasmic protein disulfide isomerase I (oxidized) [periplasm] + Ubiquinol-8 [cytosol]. DsbA protein reoxidation reaction (aerobic), encoded by BP0113.
- Periplasmic protein disulfide isomerase I (reduced) [periplasm] + Menaquinone 8 [cytosol] => Periplasmic protein disulfide isomerase I (oxidized) [periplasm] + Menaquinol 8 [cytosol]. DsbA protein reoxidation reaction (anaerobic), encoded by BP0113.
- ATP [cytosol] + (enterobacterial common antigen)x4 core oligosaccharide lipid A [periplasm] + H2O [cytosol] => ADP [cytosol] + (enterobacterial common antigen)x4 core oligosaccharide lipid A [extracellular space] + H+ [cytosol] + Phosphate [cytosol]. Enterobacterial common antigen (x4) core oligosaccharide lipid A transport via ABC system (periplasm to extracellular), encoded by BP3329 and BP0325 and BP2420 and BP0697.
- ATP [cytosol] + Coenzyme A [cytosol] + Decanoate (n-C10:0) [periplasm] + H+ [periplasm] => AMP [cytosol] + Decanoyl-CoA (n-C10:0CoA) [cytosol] + H+ [cytosol] + Diphosphate [cytosol]. Fatty-acid-CoA ligase (decanoate transport via vectoral Co-A coupling), encoded by BP2811.
- ATP [cytosol] + Coenzyme A [cytosol] + H+ [periplasm] + Hexanoate (n-C6:0) [periplasm] => AMP [cytosol] + H+ [cytosol] + Hexanoyl-CoA (n-C6:0CoA) [cytosol] + Diphosphate [cytosol]. Fatty-acid-CoA ligase (hexanoate transport via vectoral Co-A coupling), encoded by BP2811.
- ATP [cytosol] + Coenzyme A [cytosol] + H+ [periplasm] + Octanoate (n-C8:0) [periplasm] => AMP [cytosol] + H+ [cytosol] + Octanoyl-CoA (n-C8:0CoA) [cytosol] + Diphosphate [cytosol]. Fatty-acid-CoA ligase (octanoate transport via vectoral Co-A coupling), encoded by BP2811.
- Flavin adenine dinucleotide oxidized [cytosol] => Flavin adenine dinucleotide oxidized [periplasm]. FAD transporter, periplasm, encoded by BP1230.
- Hydroxymethylglutathione + Nicotinamide adenine dinucleotide <=> S-Formylglutathione + H+ + Nicotinamide adenine dinucleotide - reduced in the cytosol. Formaldehyde dehydrogenase (EC 1.1.1.-, 1.1.1.284), encoded by BP3751.
- S-Formylglutathione + H2O => Formate + Reduced glutathione + H+ in the cytosol. S-Formylglutathione hydralase (EC 3.1.2.12), encoded by BP3750.
- D-Fructose 1,6-bisphosphate + H2O => D-Fructose 6-phosphate + Phosphate in the cytosol. Fructose-bisphosphatase (EC 3.1.3.11), encoded by BP0868.
- Formate [periplasm] + 2 H+ [cytosol] + Ubiquinone-8 [cytosol] => CO2 [periplasm] + H+ [periplasm] + Ubiquinol-8 [cytosol]. Formate dehydrogenase (quinone-8) (periplasm), encoded by BP1472.
- Formate [periplasm] + 2 H+ [cytosol] + Menaquinone 8 [cytosol] => CO2 [periplasm] + H+ [periplasm] + Menaquinol 8 [cytosol]. Formate Dehydrogenase (menaquinone-8) (periplasm), encoded by BP1472.
- Fe2+ [periplasm] => Fe2+ [cytosol]. Iron (+2) transport in via permease (no H+), encoded by BP2140.
- Fe(III)dicitrate [extracellular space] + H+ [periplasm] => Fe(III)dicitrate [periplasm] + H+ [cytosol]. Ferric-dicitrate transport via ton system (extracellular), encoded by BP3346.
- ATP [cytosol] + Fe(III)dicitrate [periplasm] + H2O [cytosol] => ADP [cytosol] + 2 Citrate [cytosol] + Iron (Fe3+) [cytosol] + H+ [cytosol] + Phosphate [cytosol]. Iron transport from ferric-dicitrate via ABC system (periplasm), encoded by BP0343.
- Ferric 2,3-dihydroxybenzoylserine [extracellular space] + H+ [periplasm] => Ferric 2,3-dihydroxybenzoylserine [periplasm] + H+ [cytosol]. Ferric 2,3-dihydroxybenzoylserine transport via ton system (extracellular), encoded by (BP3346 and BP0856) or BP3346.
- Fe(III)hydroxamate [extracellular space] + H+ [periplasm] => Fe(III)hydroxamate [periplasm] + H+ [cytosol]. Fe(III)hydroxamine transport via ton system (extracellular), encoded by BP1138 and BP3346.
- Ferrichrome [extracellular space] + H+ [periplasm] => Ferrichrome [periplasm] + H+ [cytosol]. Ferrichrome transport via ton system (extracellular), encoded by BP1138 and BP3346.
- Fe-enterobactin [extracellular space] + H+ [periplasm] => Fe-enterobactin [periplasm] + H+ [cytosol]. Fe-enterobactin transport via ton system (extracellular), encoded by BP3346.
- Generic ferrioxamine-Fe-III [extracellular space] + H+ [periplasm] => Generic ferrioxamine-Fe-III [periplasm] + H+ [cytosol]. Ferroxamine transport via ton system (extracellular), encoded by BP1138 and BP3346.
- 4 Fe2+ + 4 H+ + O2 => 4 Iron (Fe3+) + 2 H2O in the periplasm. Ferroxidase (EC 1.16.3.1), encoded by BP0174 or BP3315.
- Fluoride [cytosol] => Fluoride [periplasm]. F- efflux transport, encoded by BP1217.
- Fusidic acid [periplasm] + H+ [periplasm] => Fusidic acid [extracellular space] + H+ [cytosol]. Fusidic acid transport via TolC system, encoded by (BP2075 and BP0985) or BP2075.
- ATP [cytosol] + Sn-Glycero-3-phosphocholine [periplasm] + H2O [cytosol] => ADP [cytosol] + Sn-Glycero-3-phosphocholine [cytosol] + H+ [cytosol] + Phosphate [cytosol]. Sn-glycerol-3-phosphocholine transport via ABC system (periplasm), encoded by BP1283 and BP1284 and BP1281 and BP1282.
- Sn-Glycero-3-phosphocholine + H2O => Choline + Glycerol 3-phosphate + H+ in the cytosol. Glycerophosphodiester phosphodiesterase (Glycerophosphocholine) (EC 3.1.4.2, 3.1.4.46), encoded by BP1731.
- Choline [cytosol] + H+ [periplasm] => Choline [periplasm] + H+ [cytosol]. Choline transport via proton antiport (periplasm), encoded by BP2476.
- Choline [periplasm] + H+ [periplasm] => Choline [cytosol] + H+ [cytosol]. Choline transport via proton symport (periplasm), encoded by BP0804.
- ATP [cytosol] + Sn-Glycero-3-phospho-1-inositol [periplasm] + H2O [cytosol] => ADP [cytosol] + Sn-Glycero-3-phospho-1-inositol [cytosol] + H+ [cytosol] + Phosphate [cytosol]. Sn-glycerol-3-phosphoethanolamine transport via ABC system (periplasm), encoded by BP1283 and BP1284 and BP1281 and BP1282.
- Sn-Glycero-3-phospho-1-inositol + H2O => Glycerol 3-phosphate + H+ + Myo-Inositol in the cytosol. Glycerophosphodiester phosphodiesterase (Glycerophosphoinositol) (EC 3.1.4.44), encoded by BP1731.
- ATP [cytosol] + Glycerophosphoserine [periplasm] + H2O [cytosol] => ADP [cytosol] + Glycerophosphoserine [cytosol] + H+ [cytosol] + Phosphate [cytosol]. Sn-glycerol-3-phosphoserine transport via ABC system (periplasm), encoded by BP1283 and BP1284 and BP1281 and BP1282.
- Glycerophosphoserine + H2O => Glycerol 3-phosphate + H+ + L-Serine in the cytosol. Glycerophosphodiester phosphodiesterase (Glycerophosphoserine) (EC 3.1.4.46), encoded by BP1731.
- D-Galactonate => 2-Dehydro-3-deoxy-D-galactonate + H2O in the cytosol. Galactonate dehydratase (EC 4.2.1.140, 4.2.1.6), encoded by BP1161.
- ATP + GDP => AMP + H+ + Guanosine 3',5'-bis(diphosphate) in the cytosol. GDP diphosphokinase (EC 2.7.6.5), encoded by BP1576 or BP3587.
- H2O + Guanosine 3',5'-bis(diphosphate) => GDP + Diphosphate in the cytosol. Guanosine-3',5'-bis(diphosphate) 3'-diphosphatase (EC 3.1.7.2), encoded by BP1576.
- Gamma-glutamyl-putrescine + H2O + O2 => Gamma-glutamyl-gamma-butyraldehyde + Hydrogen peroxide + Ammonium in the cytosol. Gamma glutamyl putrescine oxidase, encoded by BP0820.
- 5-Dehydro-4-deoxy-D-glucarate => 2-Hydroxy-3-oxopropanoate + Pyruvate in the cytosol. 5-dehydro-4-deoxyglucarate aldolase (EC 4.1.2.20), encoded by BP2774.
- ATP [cytosol] + L-Glutamine [periplasm] + H2O [cytosol] => ADP [cytosol] + L-Glutamine [cytosol] + H+ [cytosol] + Phosphate [cytosol]. L-glutamine transport via ABC system (periplasm) (EC 3.6.3.21), encoded by BP1574 and BP1573 and BP1575.
- ATP [cytosol] + L-Glutamate [periplasm] + H2O [cytosol] => ADP [cytosol] + L-Glutamate [cytosol] + H+ [cytosol] + Phosphate [cytosol]. L-glutamate transport via ABC system (periplasm) (EC 3.6.3.21), encoded by BP0056 and BP0765 and BP0768 and BP0055.
- ATP [cytosol] + Glycerol 2-phosphate [periplasm] + H2O [cytosol] => ADP [cytosol] + Glycerol 2-phosphate [cytosol] + H+ [cytosol] + Phosphate [cytosol]. Sn-Glycerol 2-phosphate transport via ABC system (periplasm), encoded by BP1283 and BP1284 and BP1281 and BP1282.
- Glycerol 2-phosphate + H2O => Glycerol + Phosphate in the cytosol. Glycerol-2-phosphate phosphatase (EC 3.1.3.19), encoded by BP1902.
- P1,P4-Bis(5'-guanosyl) tetraphosphate + H2O => 2 GDP + 2 H+ in the cytosol. Gp4G hydrolase, encoded by BP0324.
- ATP + GTP => AMP + Guanosine 3'-diphosphate 5'-triphosphate + H+ in the cytosol. GTP diphosphokinase (EC 2.7.6.5), encoded by BP3587.
- Guanosine 3'-diphosphate 5'-triphosphate + H2O => GTP + Diphosphate in the cytosol. Guanosine 3'-diphosphate 5'-triphosphate 3'-diphosphatase (EC 3.1.7.2), encoded by BP1576.
- Guanine + H2O + H+ => Ammonium + Xanthine in the cytosol. Guanine deaminase (EC 3.5.4.3), encoded by BP3669.
- H2O [extracellular space] <=> H2O [periplasm]. H2O transport via diffusion (extracellular to periplasm), encoded by BP0943.
- H+ [periplasm] + Hexanoate (n-C6:0) [periplasm] <=> H+ [cytosol] + Hexanoate (n-C6:0) [cytosol]. Hexanoate transport via proton symport, reversible (periplasm), encoded by BP0404.
- 4-Amino-5-hydroxymethyl-2-methylpyrimidine + ATP => 4-Amino-2-methyl-5-phosphomethylpyrimidine + ADP + H+ in the cytosol. Hydroxymethylpyrimidine kinase (ATP) (EC 2.7.1.49), encoded by BP1321 or BP3598.
- H+ [periplasm] + L-Homoserine [cytosol] => H+ [cytosol] + L-Homoserine [periplasm]. L-homoserineserine efflux via proton symport, encoded by BP0171.
- 3,4-dihydroxyphenylacetyl-CoA + H2O => 3-4-Dihydroxyphenylacetate + Coenzyme A + H+ in the cytosol. Hydroxyphenylacetyl-CoA thioesterase, encoded by BP2676.
- Isocitrate => Glyoxylate + Succinate in the cytosol. Isocitrate lyase (EC 4.1.3.1), encoded by BP2085.
- Glyoxylate + H+ + Nicotinamide adenine dinucleotide - reduced => Glycolate + Nicotinamide adenine dinucleotide in the cytosol. Glycolate dehydrogenase (NAD) (EC 1.1.1.26, 1.1.1.29, 1.1.1.79), encoded by BP2304.
- Glyoxylate + H+ + Nicotinamide adenine dinucleotide phosphate - reduced => Glycolate + Nicotinamide adenine dinucleotide phosphate in the cytosol. Glycolate dehydrogenase (NADP) (EC 1.1.1.79), encoded by BP2304.
- ATP [cytosol] + H2O [cytosol] + L-Isoleucine [periplasm] => ADP [cytosol] + H+ [cytosol] + L-Isoleucine [cytosol] + Phosphate [cytosol]. L-isoleucine transport via ABC system (periplasm), encoded by BP1274 and BP1285 and BP1276 and BP1275 and BP1273.
- 1-hydroxy-2-methyl-2-(E)-butenyl 4-diphosphate + H+ + Nicotinamide adenine dinucleotide - reduced => H2O + Isopentenyl diphosphate + Nicotinamide adenine dinucleotide in the cytosol. 1-hydroxy-2-methyl-2-(E)-butenyl 4-diphosphate reductase (ipdp) (EC 1.17.1.2), encoded by BP1237.
- 3-Carboxy-2-hydroxy-4-methylpentanoate <=> 2-Isopropylmaleate + H2O in the cytosol. 3-isopropylmalate dehydratase (EC 4.2.1.33), encoded by BP1481 and BP1482.
- L-Lactate + Ubiquinone-8 => Pyruvate + Ubiquinol-8 in the cytosol. L-Lactate dehydrogenase (ubiquinone) (EC 1.1.2.3), encoded by BP0484.
- L-Lactate + Menaquinone 8 => Menaquinol 8 + Pyruvate in the cytosol. L-Lactate dehydrogenase (menaquinone) (EC 1.1.2.3), encoded by BP0484.
- H+ [periplasm] + Lactose [cytosol] => H+ [cytosol] + Lactose [periplasm]. Lactose transport via proton aniport (periplasm), encoded by BP0940.
- ATP [cytosol] + H2O [cytosol] + L-Leucine [periplasm] => ADP [cytosol] + H+ [cytosol] + L-Leucine [cytosol] + Phosphate [cytosol]. L-leucine transport via ABC system (periplasm), encoded by (BP1274 and BP1273 and BP1276 and BP1275) or (BP1274 and BP1273 and BP1276 and BP1275 and BP1285).
- ATP [cytosol] + H2O [cytosol] + KDO(2)-lipid (A) [cytosol] => ADP [cytosol] + H+ [cytosol] + KDO(2)-lipid (A) [periplasm] + Phosphate [cytosol]. Lipid A transport via ABC system (periplasm), encoded by BP2321.
- ATP [cytosol] + H2O [cytosol] + KDO(2)-lipid (A) [periplasm] => ADP [cytosol] + H+ [cytosol] + KDO(2)-lipid (A) [extracellular space] + Phosphate [cytosol]. Lipid A transport via ABC system (periplasm to extracellular), encoded by BP3329 and BP0325 and BP2420 and BP0697.
- H+ + Hexadecanoate (n-C16:0) + KDO(2)-lipid (A) => H2O + Hepta-acylated KDO(2)-lipid (A) in the extracellular space. Lipid A:hexadecanoate transferase (n-C16:0) (extracellular membrane), encoded by BP3006.
- KDO(2)-lipid (A) + Phosphatidylethanolamine (dihexadec-9enoyl, n-C16:1) => 1,2-Diacyl-sn-glycerol (dihexadec-9-enoyl, n-C16:1) + Phosphoethanolamine KDO(2)-lipid (A) in the periplasm. Phosphoethanolamine transferase (c-C16:1), encoded by BP2327.